A KEGG organism pathway
Organism: Bifidobacterium animalis subsp. lactis AD011 (Prokaryotes > Bacteria > Actinomycetota > Bifidobacterium)
The steps and any description are KEGG's general ones. This genome's genes are matched to them by orthology.

[Reaction sequence 1]
1. L-Aspartate => 4-Phospho-L-aspartate. ATP + L-Aspartate <=> ADP + 4-Phospho-L-aspartate (R00480, EC 2.7.2.4). Catalysed by aspartate kinase: askA (BLA_0203).
2. 4-Phospho-L-aspartate => L-Aspartate 4-semialdehyde. L-Aspartate 4-semialdehyde + Orthophosphate + NADP+ <=> 4-Phospho-L-aspartate + NADPH + H+ (R02291, EC 1.2.1.11). Catalysed by aspartate-semialdehyde dehydrogenase: asd (BLA_0205).
3. L-Aspartate 4-semialdehyde => (2S,4S)-4-Hydroxy-2,3,4,5-tetrahydrodipicolinate. L-Aspartate 4-semialdehyde + Pyruvate <=> (2S,4S)-4-Hydroxy-2,3,4,5-tetrahydrodipicolinate + H2O (R10147, EC 4.3.3.7). Catalysed by 4-hydroxy-tetrahydrodipicolinate synthase: dapA (BLA_0534).
4. (2S,4S)-4-Hydroxy-2,3,4,5-tetrahydrodipicolinate => 2,3,4,5-Tetrahydrodipicolinate. 2,3,4,5-Tetrahydrodipicolinate + NAD+ + H2O <=> (2S,4S)-4-Hydroxy-2,3,4,5-tetrahydrodipicolinate + NADH + H+ (R04198, EC 1.17.1.8). Catalysed by 4-hydroxy-tetrahydrodipicolinate reductase: dapB (BLA_0535). Alternatively: 2,3,4,5-Tetrahydrodipicolinate + NADP+ + H2O <=> (2S,4S)-4-Hydroxy-2,3,4,5-tetrahydrodipicolinate + NADPH + H+ (R04199, EC 1.17.1.8). Catalysed by 4-hydroxy-tetrahydrodipicolinate reductase: dapB.
5. 2,3,4,5-Tetrahydrodipicolinate => N-Succinyl-2-L-amino-6-oxoheptanedioate. Succinyl-CoA + 2,3,4,5-Tetrahydrodipicolinate + H2O <=> CoA + N-Succinyl-2-L-amino-6-oxoheptanedioate (R04365, EC 2.3.1.117). Catalysed by 2,3,4,5-tetrahydropyridine-2,6-dicarboxylate N-succinyltransferase: BLA_1073.
6. N-Succinyl-2-L-amino-6-oxoheptanedioate <=> N-Succinyl-LL-2,6-diaminoheptanedioate. N-Succinyl-LL-2,6-diaminoheptanedioate + 2-Oxoglutarate <=> N-Succinyl-2-L-amino-6-oxoheptanedioate + L-Glutamate (R04475, EC 2.6.1.17). Catalysed by acetylornithine/N-succinyldiaminopimelate aminotransferase: argD (BLA_1248).
7. N-Succinyl-LL-2,6-diaminoheptanedioate => LL-2,6-Diaminoheptanedioate. N-Succinyl-LL-2,6-diaminoheptanedioate + H2O <=> Succinate + LL-2,6-Diaminoheptanedioate (R02734, EC 3.5.1.18). Catalysed by succinyl-diaminopimelate desuccinylase: dapE (BLA_0286).
8. LL-2,6-Diaminoheptanedioate <=> meso-2,6-Diaminoheptanedioate (R02735, EC 5.1.1.7). Catalysed by diaminopimelate epimerase: dapF (BLA_0839).
9. meso-2,6-Diaminoheptanedioate => L-Lysine. meso-2,6-Diaminoheptanedioate <=> L-Lysine + CO2 (R00451, EC 4.1.1.20). Catalysed by diaminopimelate decarboxylase: lysA (BLA_0617).

[Further reactions]
  meso-2,6-Diaminoheptanedioate => UDP-N-acetylmuramoyl-L-alanyl-gamma-D-glutamyl-meso-2,6-diaminopimelate. ATP + UDP-N-acetylmuramoyl-L-alanyl-D-glutamate + meso-2,6-Diaminoheptanedioate <=> ADP + Orthophosphate + UDP-N-acetylmuramoyl-L-alanyl-gamma-D-glutamyl-meso-2,6-diaminopimelate (R02788, EC 6.3.2.13). Catalysed by UDP-N-acetylmuramoyl-L-alanyl-D-glutamate--2,6-diaminopimelate ligase: murE (BLA_0746).
  UDP-N-acetylmuramoyl-L-alanyl-gamma-D-glutamyl-meso-2,6-diaminopimelate => UDP-N-acetylmuramoyl-L-alanyl-D-glutamyl-6-carboxy-L-lysyl-D-alanyl-D-alanine. ATP + UDP-N-acetylmuramoyl-L-alanyl-gamma-D-glutamyl-meso-2,6-diaminopimelate + D-Alanyl-D-alanine <=> ADP + Orthophosphate + UDP-N-acetylmuramoyl-L-alanyl-D-glutamyl-6-carboxy-L-lysyl-D-alanyl-D-alanine (R04617, EC 6.3.2.10). Catalysed by UDP-N-acetylmuramoyl-tripeptide--D-alanyl-D-alanine ligase: murF (BLA_0780).
  L-Homoserine <=> L-Aspartate 4-semialdehyde. L-Homoserine + NAD+ <=> L-Aspartate 4-semialdehyde + NADH + H+ (R01773, EC 1.1.1.3). Catalysed by homoserine dehydrogenase: thrA (BLA_0616).
  L-Homoserine <=> L-Aspartate 4-semialdehyde. L-Homoserine + NADP+ <=> L-Aspartate 4-semialdehyde + NADPH + H+ (R01775, EC 1.1.1.3). Catalysed by homoserine dehydrogenase: thrA.

Name of this pathway: Lysine biosynthesis - Bifidobacterium animalis subsp. lactis AD011
KEGG pathway bla00300
Class: Metabolism > Amino acid metabolism

[Modules complete in this genome]
  Lysine biosynthesis, succinyl-DAP pathway, aspartate => lysine (M00016)
